Metabolic pathways - Anser cygnoides (swan goose) (part 1 of 14)
KEGG pathway acyg01100
Organism: Anser cygnoides (swan goose) (Eukaryotes > Animals > Birds > Anseriformes)
Projected from a reference pathway through KEGG orthologs, so not all of it need apply to this organism.
Class: Pathway map

Fatty acid biosynthesis, elongation (module M00083, complete in this genome):
(1) Acetyl-[acyl-carrier protein] + Malonyl-[acyl-carrier protein] <=> Acetoacetyl-[acp]. Acetyl-[acyl-carrier protein] + Malonyl-[acyl-carrier protein] <=> Acetoacetyl-[acp] + CO2 + Acyl-carrier protein (R04355, EC 2.3.1.179, 2.3.1.85). Catalysed by fatty acid synthase, animal type: FASN (106046771); 3-oxoacyl-[acyl-carrier-protein] synthase II: OXSM (106030295).
(2) Acetoacetyl-[acp] <=> (3R)-3-Hydroxybutanoyl-[acyl-carrier protein]. (3R)-3-Hydroxybutanoyl-[acyl-carrier protein] + NADP+ <=> Acetoacetyl-[acp] + NADPH + H+ (R04533, EC 2.3.1.85, 1.1.1.-). Catalysed by fatty acid synthase, animal type: FASN; carbonyl reductase 4 / 3-oxoacyl-[acyl-carrier protein] reductase beta subunit: CBR4 (106032341).
(3) (3R)-3-Hydroxybutanoyl-[acyl-carrier protein] <=> But-2-enoyl-[acyl-carrier protein]. (3R)-3-Hydroxybutanoyl-[acyl-carrier protein] <=> But-2-enoyl-[acyl-carrier protein] + H2O (R04428, EC 2.3.1.85, 4.2.1.-). Catalysed by fatty acid synthase, animal type: FASN; 3-hydroxyacyl-thioester dehydratase, animal type: HTD2 (125183771).
(4) But-2-enoyl-[acyl-carrier protein] <=> Butyryl-[acp]. Butyryl-[acp] + NADP+ <=> But-2-enoyl-[acyl-carrier protein] + NADPH + H+ (R04430, EC 2.3.1.85, 1.3.1.-). Catalysed by fatty acid synthase, animal type: FASN; mitochondrial enoyl-[acyl-carrier protein] reductase / trans-2-enoyl-CoA reductase: MECR (106045154).
(5) Butyryl-[acp] + Malonyl-[acyl-carrier protein] <=> 3-Oxohexanoyl-[acp]. Butyryl-[acp] + Malonyl-[acyl-carrier protein] <=> 3-Oxohexanoyl-[acp] + CO2 + Acyl-carrier protein (R04952, EC 2.3.1.179, 2.3.1.85). Catalysed by fatty acid synthase, animal type: FASN; 3-oxoacyl-[acyl-carrier-protein] synthase II: OXSM.
(6) 3-Oxohexanoyl-[acp] <=> (3R)-3-Hydroxyhexanoyl-[acyl-carrier protein]. (3R)-3-Hydroxyhexanoyl-[acyl-carrier protein] + NADP+ <=> 3-Oxohexanoyl-[acp] + NADPH + H+ (R04953, EC 2.3.1.85, 1.1.1.-). Catalysed by fatty acid synthase, animal type: FASN; carbonyl reductase 4 / 3-oxoacyl-[acyl-carrier protein] reductase beta subunit: CBR4.
(7) (3R)-3-Hydroxyhexanoyl-[acyl-carrier protein] <=> trans-Hex-2-enoyl-[acp]. (3R)-3-Hydroxyhexanoyl-[acyl-carrier protein] <=> trans-Hex-2-enoyl-[acp] + H2O (R04954, EC 2.3.1.85, 4.2.1.-). Catalysed by fatty acid synthase, animal type: FASN; 3-hydroxyacyl-thioester dehydratase, animal type: HTD2.
(8) trans-Hex-2-enoyl-[acp] <=> Hexanoyl-[acp]. Hexanoyl-[acp] + NADP+ <=> trans-Hex-2-enoyl-[acp] + NADPH + H+ (R04956, EC 2.3.1.85, 1.3.1.-). Catalysed by fatty acid synthase, animal type: FASN; mitochondrial enoyl-[acyl-carrier protein] reductase / trans-2-enoyl-CoA reductase: MECR.
(9) Hexanoyl-[acp] + Malonyl-[acyl-carrier protein] <=> 3-Oxooctanoyl-[acp]. Hexanoyl-[acp] + Malonyl-[acyl-carrier protein] <=> 3-Oxooctanoyl-[acp] + CO2 + Acyl-carrier protein (R04957, EC 2.3.1.179, 2.3.1.85). Catalysed by fatty acid synthase, animal type: FASN; 3-oxoacyl-[acyl-carrier-protein] synthase II: OXSM.
(10) 3-Oxooctanoyl-[acp] <=> (3R)-3-Hydroxyoctanoyl-[acyl-carrier protein]. (3R)-3-Hydroxyoctanoyl-[acyl-carrier protein] + NADP+ <=> 3-Oxooctanoyl-[acp] + NADPH + H+ (R04536, EC 2.3.1.85, 1.1.1.-). Catalysed by fatty acid synthase, animal type: FASN; carbonyl reductase 4 / 3-oxoacyl-[acyl-carrier protein] reductase beta subunit: CBR4.
(11) (3R)-3-Hydroxyoctanoyl-[acyl-carrier protein] <=> trans-Oct-2-enoyl-[acp]. (3R)-3-Hydroxyoctanoyl-[acyl-carrier protein] <=> trans-Oct-2-enoyl-[acp] + H2O (R04537, EC 2.3.1.85, 4.2.1.-). Catalysed by fatty acid synthase, animal type: FASN; 3-hydroxyacyl-thioester dehydratase, animal type: HTD2.
(12) trans-Oct-2-enoyl-[acp] <=> Octanoyl-[acp]. Octanoyl-[acp] + NADP+ <=> trans-Oct-2-enoyl-[acp] + NADPH + H+ (R04959, EC 2.3.1.85, 1.3.1.-). Catalysed by fatty acid synthase, animal type: FASN; mitochondrial enoyl-[acyl-carrier protein] reductase / trans-2-enoyl-CoA reductase: MECR.
(13) Octanoyl-[acp] + Malonyl-[acyl-carrier protein] <=> 3-Oxodecanoyl-[acp]. Octanoyl-[acp] + Malonyl-[acyl-carrier protein] <=> 3-Oxodecanoyl-[acp] + CO2 + Acyl-carrier protein (R04960, EC 2.3.1.179, 2.3.1.85). Catalysed by fatty acid synthase, animal type: FASN; 3-oxoacyl-[acyl-carrier-protein] synthase II: OXSM.
(14) 3-Oxodecanoyl-[acp] <=> (3R)-3-Hydroxydecanoyl-[acyl-carrier protein]. (3R)-3-Hydroxydecanoyl-[acyl-carrier protein] + NADP+ <=> 3-Oxodecanoyl-[acp] + NADPH (R04534, EC 2.3.1.85, 1.1.1.-). Catalysed by fatty acid synthase, animal type: FASN; carbonyl reductase 4 / 3-oxoacyl-[acyl-carrier protein] reductase beta subunit: CBR4.
(15) (3R)-3-Hydroxydecanoyl-[acyl-carrier protein] <=> trans-Dec-2-enoyl-[acp]. (3R)-3-Hydroxydecanoyl-[acyl-carrier protein] <=> trans-Dec-2-enoyl-[acp] + H2O (R04535, EC 2.3.1.85, 4.2.1.-). Catalysed by fatty acid synthase, animal type: FASN; 3-hydroxyacyl-thioester dehydratase, animal type: HTD2.
(16) trans-Dec-2-enoyl-[acp] <=> Decanoyl-[acp]. Decanoyl-[acp] + NADP+ <=> trans-Dec-2-enoyl-[acp] + NADPH + H+ (R04962, EC 2.3.1.85, 1.3.1.-). Catalysed by fatty acid synthase, animal type: FASN; mitochondrial enoyl-[acyl-carrier protein] reductase / trans-2-enoyl-CoA reductase: MECR.
(17) Decanoyl-[acp] + Malonyl-[acyl-carrier protein] <=> 3-Oxododecanoyl-[acp]. Decanoyl-[acp] + Malonyl-[acyl-carrier protein] <=> 3-Oxododecanoyl-[acp] + CO2 + Acyl-carrier protein (R04963, EC 2.3.1.179, 2.3.1.85). Catalysed by fatty acid synthase, animal type: FASN; 3-oxoacyl-[acyl-carrier-protein] synthase II: OXSM.
(18) 3-Oxododecanoyl-[acp] <=> (3R)-3-Hydroxydodecanoyl-[acyl-carrier protein]. (3R)-3-Hydroxydodecanoyl-[acyl-carrier protein] + NADP+ <=> 3-Oxododecanoyl-[acp] + NADPH + H+ (R04964, EC 2.3.1.85, 1.1.1.-). Catalysed by fatty acid synthase, animal type: FASN; carbonyl reductase 4 / 3-oxoacyl-[acyl-carrier protein] reductase beta subunit: CBR4.
(19) (3R)-3-Hydroxydodecanoyl-[acyl-carrier protein] <=> trans-Dodec-2-enoyl-[acp]. (3R)-3-Hydroxydodecanoyl-[acyl-carrier protein] <=> trans-Dodec-2-enoyl-[acp] + H2O (R04965, EC 2.3.1.85, 4.2.1.-). Catalysed by fatty acid synthase, animal type: FASN; 3-hydroxyacyl-thioester dehydratase, animal type: HTD2.
(20) trans-Dodec-2-enoyl-[acp] <=> Dodecanoyl-[acyl-carrier protein]. Dodecanoyl-[acyl-carrier protein] + NADP+ <=> trans-Dodec-2-enoyl-[acp] + NADPH + H+ (R04725, EC 2.3.1.85, 1.3.1.-). Catalysed by fatty acid synthase, animal type: FASN; mitochondrial enoyl-[acyl-carrier protein] reductase / trans-2-enoyl-CoA reductase: MECR.
(21) Dodecanoyl-[acyl-carrier protein] + Malonyl-[acyl-carrier protein] <=> 3-Oxotetradecanoyl-[acp]. Dodecanoyl-[acyl-carrier protein] + Malonyl-[acyl-carrier protein] <=> 3-Oxotetradecanoyl-[acp] + CO2 + Acyl-carrier protein (R04726, EC 2.3.1.179, 2.3.1.85). Catalysed by fatty acid synthase, animal type: FASN; 3-oxoacyl-[acyl-carrier-protein] synthase II: OXSM.
(22) 3-Oxotetradecanoyl-[acp] <=> (3R)-3-Hydroxytetradecanoyl-[acyl-carrier protein]. (3R)-3-Hydroxytetradecanoyl-[acyl-carrier protein] + NADP+ <=> 3-Oxotetradecanoyl-[acp] + NADPH + H+ (R04566, EC 2.3.1.85, 1.1.1.-). Catalysed by fatty acid synthase, animal type: FASN; carbonyl reductase 4 / 3-oxoacyl-[acyl-carrier protein] reductase beta subunit: CBR4.
(23) (3R)-3-Hydroxytetradecanoyl-[acyl-carrier protein] <=> trans-Tetradec-2-enoyl-[acp]. (3R)-3-Hydroxytetradecanoyl-[acyl-carrier protein] <=> trans-Tetradec-2-enoyl-[acp] + H2O (R04568, EC 2.3.1.85, 4.2.1.-). Catalysed by fatty acid synthase, animal type: FASN; 3-hydroxyacyl-thioester dehydratase, animal type: HTD2.
(24) trans-Tetradec-2-enoyl-[acp] <=> Tetradecanoyl-[acp]. Tetradecanoyl-[acp] + NADP+ <=> trans-Tetradec-2-enoyl-[acp] + NADPH + H+ (R04967, EC 2.3.1.85, 1.3.1.-). Catalysed by fatty acid synthase, animal type: FASN; mitochondrial enoyl-[acyl-carrier protein] reductase / trans-2-enoyl-CoA reductase: MECR.
(25) Tetradecanoyl-[acp] + Malonyl-[acyl-carrier protein] <=> 3-Oxohexadecanoyl-[acp]. Tetradecanoyl-[acp] + Malonyl-[acyl-carrier protein] <=> 3-Oxohexadecanoyl-[acp] + CO2 + Acyl-carrier protein (R04968, EC 2.3.1.179, 2.3.1.85). Catalysed by fatty acid synthase, animal type: FASN; 3-oxoacyl-[acyl-carrier-protein] synthase II: OXSM.
(26) 3-Oxohexadecanoyl-[acp] <=> (3R)-3-Hydroxypalmitoyl-[acyl-carrier protein]. (3R)-3-Hydroxypalmitoyl-[acyl-carrier protein] + NADP+ <=> 3-Oxohexadecanoyl-[acp] + NADPH + H+ (R04543, EC 2.3.1.85, 1.1.1.-). Catalysed by fatty acid synthase, animal type: FASN; carbonyl reductase 4 / 3-oxoacyl-[acyl-carrier protein] reductase beta subunit: CBR4.
(27) (3R)-3-Hydroxypalmitoyl-[acyl-carrier protein] <=> trans-Hexadec-2-enoyl-[acp]. (3R)-3-Hydroxypalmitoyl-[acyl-carrier protein] <=> trans-Hexadec-2-enoyl-[acp] + H2O (R04544, EC 2.3.1.85, 4.2.1.-). Catalysed by fatty acid synthase, animal type: FASN; 3-hydroxyacyl-thioester dehydratase, animal type: HTD2.
(28) trans-Hexadec-2-enoyl-[acp] <=> Hexadecanoyl-[acp]. Hexadecanoyl-[acp] + NADP+ <=> trans-Hexadec-2-enoyl-[acp] + NADPH + H+ (R04970, EC 2.3.1.85, 1.3.1.-). Catalysed by fatty acid synthase, animal type: FASN; mitochondrial enoyl-[acyl-carrier protein] reductase / trans-2-enoyl-CoA reductase: MECR.

beta-Oxidation (module M00087, complete in this genome):
(1) Palmitoyl-CoA <=> trans-Hexadec-2-enoyl-CoA. Palmitoyl-CoA + FAD <=> trans-Hexadec-2-enoyl-CoA + FADH2 (R01279, EC 1.3.3.6, 1.3.8.7, 1.3.8.8). Catalysed by acyl-CoA oxidase: ACOX1 (106034764), ACOX3 (106034787); acyl-CoA dehydrogenase: ACADM (106049147); long-chain-acyl-CoA dehydrogenase: ACADL (106034509).
(2) trans-Hexadec-2-enoyl-CoA <=> (S)-3-Hydroxyhexadecanoyl-CoA. (S)-3-Hydroxyhexadecanoyl-CoA <=> trans-Hexadec-2-enoyl-CoA + H2O (R04738, EC 4.2.1.17). Catalysed by enoyl-CoA hydratase: ECHS1 (106030578); enoyl-CoA hydratase / 3-hydroxyacyl-CoA dehydrogenase / 3,2-trans-enoyl-CoA isomerase: EHHADH (106039208); enoyl-CoA hydratase / long-chain 3-hydroxyacyl-CoA dehydrogenase: 106048383, 136790573.
(3) (S)-3-Hydroxyhexadecanoyl-CoA <=> 3-Oxopalmitoyl-CoA. (S)-3-Hydroxyhexadecanoyl-CoA + NAD+ <=> 3-Oxopalmitoyl-CoA + NADH + H+ (R04737, EC 1.1.1.211, 1.1.1.35). Catalysed by 3-hydroxyacyl-CoA dehydrogenase: HADH (106038615); enoyl-CoA hydratase / 3-hydroxyacyl-CoA dehydrogenase / 3,2-trans-enoyl-CoA isomerase: EHHADH; enoyl-CoA hydratase / long-chain 3-hydroxyacyl-CoA dehydrogenase: 106048383, 136790573.
(4) 3-Oxopalmitoyl-CoA <=> Tetradecanoyl-CoA + Acetyl-CoA. Tetradecanoyl-CoA + Acetyl-CoA <=> CoA + 3-Oxopalmitoyl-CoA (R03991, EC 2.3.1.16). Catalysed by acetyl-CoA acyltransferase 2: ACAA2 (106037343); acetyl-CoA acyltransferase: 106048393, 136786303; acetyl-CoA acyltransferase 1: ACAA1 (106036840).
(5) Tetradecanoyl-CoA <=> trans-Tetradec-2-enoyl-CoA. Tetradecanoyl-CoA + FAD <=> trans-Tetradec-2-enoyl-CoA + FADH2 (R03990, EC 1.3.3.6, 1.3.8.7, 1.3.8.8). Catalysed by acyl-CoA oxidase: ACOX1, ACOX3; acyl-CoA dehydrogenase: ACADM; long-chain-acyl-CoA dehydrogenase: ACADL.
(6) trans-Tetradec-2-enoyl-CoA <=> (S)-3-Hydroxytetradecanoyl-CoA. (S)-3-Hydroxytetradecanoyl-CoA <=> trans-Tetradec-2-enoyl-CoA + H2O (R04740, EC 4.2.1.17). Catalysed by enoyl-CoA hydratase: ECHS1; enoyl-CoA hydratase / 3-hydroxyacyl-CoA dehydrogenase / 3,2-trans-enoyl-CoA isomerase: EHHADH; enoyl-CoA hydratase / long-chain 3-hydroxyacyl-CoA dehydrogenase: 106048383, 136790573.
(7) (S)-3-Hydroxytetradecanoyl-CoA <=> 3-Oxotetradecanoyl-CoA. (S)-3-Hydroxytetradecanoyl-CoA + NAD+ <=> 3-Oxotetradecanoyl-CoA + NADH (R04739, EC 1.1.1.211, 1.1.1.35). Catalysed by 3-hydroxyacyl-CoA dehydrogenase: HADH; enoyl-CoA hydratase / 3-hydroxyacyl-CoA dehydrogenase / 3,2-trans-enoyl-CoA isomerase: EHHADH; enoyl-CoA hydratase / long-chain 3-hydroxyacyl-CoA dehydrogenase: 106048383, 136790573.
(8) 3-Oxotetradecanoyl-CoA <=> Lauroyl-CoA + Acetyl-CoA. Lauroyl-CoA + Acetyl-CoA <=> CoA + 3-Oxotetradecanoyl-CoA (R03858, EC 2.3.1.16). Catalysed by acetyl-CoA acyltransferase 2: ACAA2; acetyl-CoA acyltransferase: 106048393, 136786303; acetyl-CoA acyltransferase 1: ACAA1.
(9) Lauroyl-CoA <=> 2-trans-Dodecenoyl-CoA. Lauroyl-CoA + FAD <=> 2-trans-Dodecenoyl-CoA + FADH2 (R03857, EC 1.3.3.6, 1.3.8.7, 1.3.8.8). Catalysed by acyl-CoA oxidase: ACOX1, ACOX3; acyl-CoA dehydrogenase: ACADM; long-chain-acyl-CoA dehydrogenase: ACADL.
(10) 2-trans-Dodecenoyl-CoA <=> (S)-3-Hydroxydodecanoyl-CoA. (S)-3-Hydroxydodecanoyl-CoA <=> 2-trans-Dodecenoyl-CoA + H2O (R04170, EC 4.2.1.17). Catalysed by enoyl-CoA hydratase: ECHS1; enoyl-CoA hydratase / 3-hydroxyacyl-CoA dehydrogenase / 3,2-trans-enoyl-CoA isomerase: EHHADH; enoyl-CoA hydratase / long-chain 3-hydroxyacyl-CoA dehydrogenase: 106048383, 136790573.
(11) (S)-3-Hydroxydodecanoyl-CoA <=> 3-Oxododecanoyl-CoA. (S)-3-Hydroxydodecanoyl-CoA + NAD+ <=> 3-Oxododecanoyl-CoA + NADH + H+ (R04741, EC 1.1.1.211, 1.1.1.35). Catalysed by 3-hydroxyacyl-CoA dehydrogenase: HADH; enoyl-CoA hydratase / 3-hydroxyacyl-CoA dehydrogenase / 3,2-trans-enoyl-CoA isomerase: EHHADH; enoyl-CoA hydratase / long-chain 3-hydroxyacyl-CoA dehydrogenase: 106048383, 136790573.
(12) 3-Oxododecanoyl-CoA <=> Decanoyl-CoA + Acetyl-CoA. Decanoyl-CoA + Acetyl-CoA <=> CoA + 3-Oxododecanoyl-CoA (R04742, EC 2.3.1.16). Catalysed by acetyl-CoA acyltransferase 2: ACAA2; acetyl-CoA acyltransferase: 106048393, 136786303; acetyl-CoA acyltransferase 1: ACAA1.
(13) Decanoyl-CoA <=> trans-Dec-2-enoyl-CoA. Decanoyl-CoA + FAD <=> trans-Dec-2-enoyl-CoA + FADH2 (R04754, EC 1.3.3.6, 1.3.8.7, 1.3.8.8). Catalysed by acyl-CoA oxidase: ACOX1, ACOX3; acyl-CoA dehydrogenase: ACADM; long-chain-acyl-CoA dehydrogenase: ACADL.
(14) trans-Dec-2-enoyl-CoA <=> (S)-Hydroxydecanoyl-CoA. (S)-Hydroxydecanoyl-CoA <=> trans-Dec-2-enoyl-CoA + H2O (R04744, EC 4.2.1.17). Catalysed by enoyl-CoA hydratase: ECHS1; enoyl-CoA hydratase / 3-hydroxyacyl-CoA dehydrogenase / 3,2-trans-enoyl-CoA isomerase: EHHADH; enoyl-CoA hydratase / long-chain 3-hydroxyacyl-CoA dehydrogenase: 106048383, 136790573.
(15) (S)-Hydroxydecanoyl-CoA <=> 3-Oxodecanoyl-CoA. (S)-Hydroxydecanoyl-CoA + NAD+ <=> 3-Oxodecanoyl-CoA + NADH + H+ (R04743, EC 1.1.1.211, 1.1.1.35). Catalysed by 3-hydroxyacyl-CoA dehydrogenase: HADH; enoyl-CoA hydratase / 3-hydroxyacyl-CoA dehydrogenase / 3,2-trans-enoyl-CoA isomerase: EHHADH; enoyl-CoA hydratase / long-chain 3-hydroxyacyl-CoA dehydrogenase: 106048383, 136790573.
(16) 3-Oxodecanoyl-CoA <=> Octanoyl-CoA + Acetyl-CoA. Octanoyl-CoA + Acetyl-CoA <=> CoA + 3-Oxodecanoyl-CoA (R03778, EC 2.3.1.16). Catalysed by acetyl-CoA acyltransferase 2: ACAA2; acetyl-CoA acyltransferase: 106048393, 136786303; acetyl-CoA acyltransferase 1: ACAA1.
(17) Octanoyl-CoA <=> trans-Oct-2-enoyl-CoA. Octanoyl-CoA + FAD <=> trans-Oct-2-enoyl-CoA + FADH2 (R03777, EC 1.3.3.6, 1.3.8.7, 1.3.8.8). Catalysed by acyl-CoA oxidase: ACOX1, ACOX3; acyl-CoA dehydrogenase: ACADM; long-chain-acyl-CoA dehydrogenase: ACADL.
(18) trans-Oct-2-enoyl-CoA <=> (S)-3-Hydroxyoctanoyl-CoA. (S)-3-Hydroxyoctanoyl-CoA <=> trans-Oct-2-enoyl-CoA + H2O (R04746, EC 4.2.1.17). Catalysed by enoyl-CoA hydratase: ECHS1; enoyl-CoA hydratase / 3-hydroxyacyl-CoA dehydrogenase / 3,2-trans-enoyl-CoA isomerase: EHHADH; enoyl-CoA hydratase / long-chain 3-hydroxyacyl-CoA dehydrogenase: 106048383, 136790573.
(19) (S)-3-Hydroxyoctanoyl-CoA <=> 3-Oxooctanoyl-CoA. (S)-3-Hydroxyoctanoyl-CoA + NAD+ <=> 3-Oxooctanoyl-CoA + NADH + H+ (R04745, EC 1.1.1.211, 1.1.1.35). Catalysed by 3-hydroxyacyl-CoA dehydrogenase: HADH; enoyl-CoA hydratase / 3-hydroxyacyl-CoA dehydrogenase / 3,2-trans-enoyl-CoA isomerase: EHHADH; enoyl-CoA hydratase / long-chain 3-hydroxyacyl-CoA dehydrogenase: 106048383, 136790573.
(20) 3-Oxooctanoyl-CoA <=> Hexanoyl-CoA + Acetyl-CoA. Hexanoyl-CoA + Acetyl-CoA <=> CoA + 3-Oxooctanoyl-CoA (R04747, EC 2.3.1.16). Catalysed by acetyl-CoA acyltransferase 2: ACAA2; acetyl-CoA acyltransferase: 106048393, 136786303; acetyl-CoA acyltransferase 1: ACAA1.
(21) Hexanoyl-CoA <=> trans-Hex-2-enoyl-CoA. Hexanoyl-CoA + FAD <=> trans-Hex-2-enoyl-CoA + FADH2 (R04751, EC 1.3.3.6, 1.3.8.1, 1.3.8.5, 1.3.8.7, 1.3.8.8). Catalysed by acyl-CoA oxidase: ACOX1, ACOX3; butyryl-CoA dehydrogenase: ACADS (106031343); acyl-CoA dehydrogenase: ACADM; long-chain-acyl-CoA dehydrogenase: ACADL; short-chain 2-methylacyl-CoA dehydrogenase: ACADSB (106038988).
(22) trans-Hex-2-enoyl-CoA <=> (S)-Hydroxyhexanoyl-CoA. (S)-Hydroxyhexanoyl-CoA <=> trans-Hex-2-enoyl-CoA + H2O (R04749, EC 4.2.1.17). Catalysed by enoyl-CoA hydratase: ECHS1; enoyl-CoA hydratase / 3-hydroxyacyl-CoA dehydrogenase / 3,2-trans-enoyl-CoA isomerase: EHHADH; enoyl-CoA hydratase / long-chain 3-hydroxyacyl-CoA dehydrogenase: 106048383, 136790573.
(23) (S)-Hydroxyhexanoyl-CoA <=> 3-Oxohexanoyl-CoA. (S)-Hydroxyhexanoyl-CoA + NAD+ <=> 3-Oxohexanoyl-CoA + NADH + H+ (R04748, EC 1.1.1.211, 1.1.1.35). Catalysed by 3-hydroxyacyl-CoA dehydrogenase: HADH; enoyl-CoA hydratase / 3-hydroxyacyl-CoA dehydrogenase / 3,2-trans-enoyl-CoA isomerase: EHHADH; enoyl-CoA hydratase / long-chain 3-hydroxyacyl-CoA dehydrogenase: 106048383, 136790573.
(24) 3-Oxohexanoyl-CoA <=> Butanoyl-CoA + Acetyl-CoA. Acetyl-CoA + Butanoyl-CoA <=> CoA + 3-Oxohexanoyl-CoA (R01177, EC 2.3.1.16, 2.3.1.9). Catalysed by acetyl-CoA C-acetyltransferase: ACAT2 (106039538), ACAT1 (106047545); acetyl-CoA acyltransferase 2: ACAA2; acetyl-CoA acyltransferase: 106048393, 136786303; acetyl-CoA acyltransferase 1: ACAA1.
(25) Butanoyl-CoA <=> Crotonoyl-CoA. Butanoyl-CoA + FAD <=> FADH2 + Crotonoyl-CoA (R01175, EC 1.3.3.6, 1.3.8.1, 1.3.8.7). Catalysed by acyl-CoA oxidase: ACOX1, ACOX3; butyryl-CoA dehydrogenase: ACADS; acyl-CoA dehydrogenase: ACADM; short-chain 2-methylacyl-CoA dehydrogenase: ACADSB.
(26) Crotonoyl-CoA <=> (S)-3-Hydroxybutanoyl-CoA. (S)-3-Hydroxybutanoyl-CoA <=> Crotonoyl-CoA + H2O (R03026, EC 4.2.1.17). Catalysed by enoyl-CoA hydratase: ECHS1; enoyl-CoA hydratase / 3-hydroxyacyl-CoA dehydrogenase / 3,2-trans-enoyl-CoA isomerase: EHHADH; enoyl-CoA hydratase / long-chain 3-hydroxyacyl-CoA dehydrogenase: 106048383, 136790573.
(27) (S)-3-Hydroxybutanoyl-CoA <=> Acetoacetyl-CoA. (S)-3-Hydroxybutanoyl-CoA + NAD+ <=> Acetoacetyl-CoA + NADH + H+ (R01975, EC 1.1.1.35). Catalysed by 3-hydroxyacyl-CoA dehydrogenase: HADH; enoyl-CoA hydratase / 3-hydroxyacyl-CoA dehydrogenase / 3,2-trans-enoyl-CoA isomerase: EHHADH.
(28) Acetoacetyl-CoA <=> Acetyl-CoA. 2 Acetyl-CoA <=> CoA + Acetoacetyl-CoA (R00238, EC 2.3.1.16, 2.3.1.9). Catalysed by acetyl-CoA C-acetyltransferase: ACAT2, ACAT1; acetyl-CoA acyltransferase 2: ACAA2; acetyl-CoA acyltransferase: 106048393, 136786303; acetyl-CoA acyltransferase 1: ACAA1.

Fatty acid elongation in mitochondria (module M00085, complete in this genome):
(1) Acyl-CoA + Acetyl-CoA => 3-Oxoacyl-CoA. Acyl-CoA + Acetyl-CoA <=> CoA + 3-Oxoacyl-CoA (R00391, EC 2.3.1.16). Catalysed by acetyl-CoA acyltransferase 2: ACAA2; acetyl-CoA acyltransferase: 106048393, 136786303.
(2) 3-Oxoacyl-CoA => (3S)-3-Hydroxyacyl-CoA. (3S)-3-Hydroxyacyl-CoA + NAD+ <=> 3-Oxoacyl-CoA + NADH + H+ (R01778, EC 1.1.1.211, 1.1.1.35). Catalysed by 3-hydroxyacyl-CoA dehydrogenase: HADH; enoyl-CoA hydratase / long-chain 3-hydroxyacyl-CoA dehydrogenase: 106048383, 136790573.
(3) (3S)-3-Hydroxyacyl-CoA => trans-2,3-Dehydroacyl-CoA. (3S)-3-Hydroxyacyl-CoA <=> trans-2,3-Dehydroacyl-CoA + H2O (R02685, EC 4.2.1.17). Catalysed by enoyl-CoA hydratase: ECHS1; enoyl-CoA hydratase / long-chain 3-hydroxyacyl-CoA dehydrogenase: 106048383, 136790573.
(4) trans-2,3-Dehydroacyl-CoA => Acyl-CoA. Acyl-CoA + NADP+ <=> trans-2,3-Dehydroacyl-CoA + NADPH + H+ (R07162, EC 1.3.1.38). Catalysed by mitochondrial enoyl-[acyl-carrier protein] reductase / trans-2-enoyl-CoA reductase: MECR.
(5) From the substrate of step 1: Butanoyl-CoA + Acetyl-CoA <=> 3-Oxohexanoyl-CoA. Reaction R01177 (ACAT2, ACAT1, ACAA2, 106048393, 136786303, ACAA1), as in step 24 of module M00087.
(6) 3-Oxohexanoyl-CoA <=> (S)-Hydroxyhexanoyl-CoA. Reaction R04748 (HADH, EHHADH, 106048383, 136790573), as in step 23 of module M00087.
(7) (S)-Hydroxyhexanoyl-CoA <=> trans-Hex-2-enoyl-CoA. Reaction R04749 (ECHS1, EHHADH, 106048383, 136790573), as in step 22 of module M00087.
(8) trans-Hex-2-enoyl-CoA <=> Hexanoyl-CoA. trans-Hex-2-enoyl-CoA + NADPH + H+ <=> Hexanoyl-CoA + NADP+ (R06985, EC 1.3.1.38). Catalysed by mitochondrial enoyl-[acyl-carrier protein] reductase / trans-2-enoyl-CoA reductase: MECR.
(9) Hexanoyl-CoA + Acetyl-CoA <=> 3-Oxooctanoyl-CoA. Reaction R04747 (ACAA2, 106048393, 136786303, ACAA1), as in step 20 of module M00087.
(10) 3-Oxooctanoyl-CoA <=> (S)-3-Hydroxyoctanoyl-CoA. Reaction R04745 (HADH, EHHADH, 106048383, 136790573), as in step 19 of module M00087.
(11) (S)-3-Hydroxyoctanoyl-CoA <=> trans-Oct-2-enoyl-CoA. Reaction R04746 (ECHS1, EHHADH, 106048383, 136790573), as in step 18 of module M00087.
(12) trans-Oct-2-enoyl-CoA <=> Octanoyl-CoA. Octanoyl-CoA + NADP+ <=> trans-Oct-2-enoyl-CoA + NADPH + H+ (R03776, EC 1.3.1.38). Catalysed by mitochondrial enoyl-[acyl-carrier protein] reductase / trans-2-enoyl-CoA reductase: MECR.
(13) Octanoyl-CoA + Acetyl-CoA <=> 3-Oxodecanoyl-CoA. Reaction R03778 (ACAA2, 106048393, 136786303, ACAA1), as in step 16 of module M00087.
(14) 3-Oxodecanoyl-CoA <=> (S)-Hydroxydecanoyl-CoA. Reaction R04743 (HADH, EHHADH, 106048383, 136790573), as in step 15 of module M00087.
(15) (S)-Hydroxydecanoyl-CoA <=> trans-Dec-2-enoyl-CoA. Reaction R04744 (ECHS1, EHHADH, 106048383, 136790573), as in step 14 of module M00087.
(16) trans-Dec-2-enoyl-CoA <=> Decanoyl-CoA. Decanoyl-CoA + NADP+ <=> trans-Dec-2-enoyl-CoA + NADPH + H+ (R04753, EC 1.3.1.38). Catalysed by mitochondrial enoyl-[acyl-carrier protein] reductase / trans-2-enoyl-CoA reductase: MECR.
(17) Decanoyl-CoA + Acetyl-CoA <=> 3-Oxododecanoyl-CoA. Reaction R04742 (ACAA2, 106048393, 136786303, ACAA1), as in step 12 of module M00087.
(18) 3-Oxododecanoyl-CoA <=> (S)-3-Hydroxydodecanoyl-CoA. Reaction R04741 (HADH, EHHADH, 106048383, 136790573), as in step 11 of module M00087.
(19) (S)-3-Hydroxydodecanoyl-CoA <=> 2-trans-Dodecenoyl-CoA. Reaction R04170 (ECHS1, EHHADH, 106048383, 136790573), as in step 10 of module M00087.
(20) 2-trans-Dodecenoyl-CoA <=> Lauroyl-CoA. Lauroyl-CoA + NADP+ <=> 2-trans-Dodecenoyl-CoA + NADPH + H+ (R03856, EC 1.3.1.38). Catalysed by mitochondrial enoyl-[acyl-carrier protein] reductase / trans-2-enoyl-CoA reductase: MECR.
(21) Lauroyl-CoA + Acetyl-CoA <=> 3-Oxotetradecanoyl-CoA. Reaction R03858 (ACAA2, 106048393, 136786303, ACAA1), as in step 8 of module M00087.
(22) 3-Oxotetradecanoyl-CoA <=> (S)-3-Hydroxytetradecanoyl-CoA. Reaction R04739 (HADH, EHHADH, 106048383, 136790573), as in step 7 of module M00087.
(23) (S)-3-Hydroxytetradecanoyl-CoA <=> trans-Tetradec-2-enoyl-CoA. Reaction R04740 (ECHS1, EHHADH, 106048383, 136790573), as in step 6 of module M00087.
(24) trans-Tetradec-2-enoyl-CoA <=> Tetradecanoyl-CoA. Tetradecanoyl-CoA + NADP+ <=> trans-Tetradec-2-enoyl-CoA + NADPH + H+ (R03989, EC 1.3.1.38). Catalysed by mitochondrial enoyl-[acyl-carrier protein] reductase / trans-2-enoyl-CoA reductase: MECR.
(25) Tetradecanoyl-CoA + Acetyl-CoA <=> 3-Oxopalmitoyl-CoA. Reaction R03991 (ACAA2, 106048393, 136786303, ACAA1), as in step 4 of module M00087.
(26) 3-Oxopalmitoyl-CoA <=> (S)-3-Hydroxyhexadecanoyl-CoA. Reaction R04737 (HADH, EHHADH, 106048383, 136790573), as in step 3 of module M00087.
(27) (S)-3-Hydroxyhexadecanoyl-CoA <=> trans-Hexadec-2-enoyl-CoA. Reaction R04738 (ECHS1, EHHADH, 106048383, 136790573), as in step 2 of module M00087.
(28) trans-Hexadec-2-enoyl-CoA <=> Palmitoyl-CoA. Palmitoyl-CoA + NADP+ <=> trans-Hexadec-2-enoyl-CoA + NADPH + H+ (R01278, EC 1.3.1.38). Catalysed by mitochondrial enoyl-[acyl-carrier protein] reductase / trans-2-enoyl-CoA reductase: MECR.

N-glycan precursor biosynthesis (module M00055, complete in this genome):
(1) Dolichyl phosphate <=> N-Acetyl-D-glucosaminyldiphosphodolichol. UDP-N-acetyl-alpha-D-glucosamine + Dolichyl phosphate <=> UMP + N-Acetyl-D-glucosaminyldiphosphodolichol (R05969, EC 2.7.8.15). Catalysed by UDP-N-acetylglucosamine--dolichyl-phosphate N-acetylglucosaminephosphotransferase: DPAGT1 (106039842).
(2) N-Acetyl-D-glucosaminyldiphosphodolichol <=> N,N'-Chitobiosyldiphosphodolichol. UDP-N-acetyl-D-glucosamine + N-Acetyl-D-glucosaminyldiphosphodolichol <=> UDP + N,N'-Chitobiosyldiphosphodolichol (R05970, EC 2.4.1.141). Catalysed by beta-1,4-N-acetylglucosaminyltransferase: ALG13 (106038522); beta-1,4-N-acetylglucosaminyltransferase: ALG14 (125183167).
(3) N,N'-Chitobiosyldiphosphodolichol <=> (GlcNAc)2 (Man)1 (PP-Dol)1. GDP-D-mannose + N,N'-Chitobiosyldiphosphodolichol <=> GDP + G00003 (R05972, EC 2.4.1.142). Catalysed by beta-1,4-mannosyltransferase: ALG1 (106046345).
(4) (GlcNAc)2 (Man)1 (PP-Dol)1 <=> (GlcNAc)2 (Man)2 (PP-Dol)1. GDP-D-mannose + G00003 <=> GDP + G00004 (R05973, EC 2.4.1.132). Catalysed by alpha-1,3/alpha-1,6-mannosyltransferase: ALG2 (106035960).
(5) (GlcNAc)2 (Man)2 (PP-Dol)1 <=> (GlcNAc)2 (Man)3 (PP-Dol)1. GDP-D-mannose + G00004 <=> GDP + G00005 (R06238, EC 2.4.1.257). Catalysed by alpha-1,3/alpha-1,6-mannosyltransferase: ALG2.
(6) (GlcNAc)2 (Man)3 (PP-Dol)1 <=> (GlcNAc)2 (Man)4 (PP-Dol)1. G00005 + GDP-D-mannose <=> G10526 + GDP (R06127, EC 2.4.1.131). Catalysed by alpha-1,2-mannosyltransferase: ALG11 (106035080).
(7) (GlcNAc)2 (Man)4 (PP-Dol)1 <=> (GlcNAc)2 (Man)5 (PP-Dol)1. G10526 + GDP-D-mannose <=> G00006 + GDP (R06128, EC 2.4.1.131). Catalysed by alpha-1,2-mannosyltransferase: ALG11.
(8) (GlcNAc)2 (Man)5 (PP-Dol)1 <=> (GlcNAc)2 (Man)6 (PP-Dol)1. Dolichyl phosphate D-mannose + G00006 <=> Dolichyl phosphate + G10595 (R06258, EC 2.4.1.258). Catalysed by alpha-1,3-mannosyltransferase: ALG3 (106032204).
(9) (GlcNAc)2 (Man)6 (PP-Dol)1 <=> (GlcNAc)2 (Man)7 (PP-Dol)1. Dolichyl phosphate D-mannose + G10595 <=> Dolichyl phosphate + G10596 (R06259, EC 2.4.1.259). Catalysed by alpha-1,2-mannosyltransferase: ALG9 (106039803).
(10) (GlcNAc)2 (Man)7 (PP-Dol)1 <=> (GlcNAc)2 (Man)8 (PP-Dol)1. Dolichyl phosphate D-mannose + G10596 <=> Dolichyl phosphate + G10597 (R06260, EC 2.4.1.260). Catalysed by alpha-1,6-mannosyltransferase: ALG12 (106040489).
(11) (GlcNAc)2 (Man)8 (PP-Dol)1 <=> (GlcNAc)2 (Man)9 (PP-Dol)1. Dolichyl phosphate D-mannose + G10597 <=> Dolichyl phosphate + G00007 (R06261, EC 2.4.1.261). Catalysed by alpha-1,2-mannosyltransferase: ALG9.
(12) From the substrate of step 1: Dolichyl phosphate <=> Dolichyl beta-D-glucosyl phosphate. UDP-glucose + Dolichyl phosphate <=> UDP + Dolichyl beta-D-glucosyl phosphate (R01005, EC 2.4.1.117). Catalysed by dolichyl-phosphate beta-glucosyltransferase: ALG5 (106043251).
(13) Dolichyl beta-D-glucosyl phosphate + (GlcNAc)2 (Man)9 (PP-Dol)1 <=> (Glc)1 (GlcNAc)2 (Man)9 (PP-Dol)1. Dolichyl D-glucosyl phosphate + G00007 <=> Dolichyl phosphate + G10598 (R06262, EC 2.4.1.267). Catalysed by alpha-1,3-glucosyltransferase: ALG6 (106033100).
(14) (Glc)1 (GlcNAc)2 (Man)9 (PP-Dol)1 <=> (Glc)2 (GlcNAc)2 (Man)9 (PP-Dol)1. Dolichyl D-glucosyl phosphate + G10598 <=> Dolichyl phosphate + G10599 (R06263, EC 2.4.1.265). Catalysed by alpha-1,3-glucosyltransferase: ALG8 (106039860).
(15) (Glc)2 (GlcNAc)2 (Man)9 (PP-Dol)1 <=> (Glc)3 (GlcNAc)2 (Man)9 (PP-Dol)1. Dolichyl D-glucosyl phosphate + G10599 <=> Dolichyl phosphate + G00008 (R06264, EC 2.4.1.256). Catalysed by alpha-1,2-glucosyltransferase: ALG10 (125183316).

Citrate cycle (TCA cycle, Krebs cycle) (module M00009, complete in this genome):
(1) Acetyl-CoA + Oxaloacetate <=> Citrate. Citrate + CoA <=> Acetyl-CoA + H2O + Oxaloacetate (R00351, EC 2.3.3.1). Catalysed by citrate synthase: CS (106049015).
